Butanoate metabolism in Aeromonas hydrophila 116
Subsystem of AGORA2 Aeromonas hydrophila 116, a genome-scale metabolic model of Aeromonas hydrophila 116, version 2.01. It holds 8 reactions and 9 genes.

- (S)-3-hydroxybutanoyl-CoA(4-) ⇌ (R)-3-hydroxybutanoyl-CoA(4-) in the cytosol. (S)-3-Hydroxybutanoyl-coa[c] 3-epimerase (EC 5.1.2.3), encoded by F877_RS0121230 or F877_RS0104260. MetaNetX MNXR6494.
- (S)-2-Acetolactate + H+ → (R)-Acetoin + CO2 in the cytosol. acetolactate decarboxylase (EC 4.1.1.5), encoded by F877_RS0101975. MetaNetX MNXR79588.
- (R)-Acetoin + CoA + NAD+ ⇌ Acetaldehyde + Acetyl-CoA + H+ + NADH in the cytosol. acetoin dehydrogenase complex (EC 2.3.1.190), no gene assigned. MetaNetX MNXR9077.
- H+ + trans-Hex-2-enoyl-CoA + NADH ⇌ Hexanoyl-CoA (n-C6:0CoA) + NAD+ in the cytosol. acyl-CoA dehydrogenase (hexanoyl-CoA) (EC 1.3.8.1), encoded by F877_RS0120505 or F877_RS0116360. MetaNetX MNXR413.
- (R)-3-hydroxybutyrate + NAD+ ⇌ Acetoacetate + H+ + NADH in the cytosol. (R)-3-Hydroxybutanoate:NAD+ oxidoreductase (EC 1.1.1.30), encoded by F877_RS0115105 or F877_RS0100925. MetaNetX MNXR943.
- Hydroxymethylglutaryl-CoA → Acetoacetate + Acetyl-CoA in the cytosol. Hydroxymethylglutaryl-CoA lyase (EC 4.1.3.4), encoded by F877_RS0103705. MetaNetX MNXR2984.
- crotonoyl-CoA(4-) + H+ + NADH ⇌ Butanoyl-CoA + NAD+ in the cytosol. acyl-CoA dehydrogenase (butanoyl-CoA) (EC 1.3.8.1), encoded by F877_RS0120505 or F877_RS0116360. MetaNetX MNXR410.
- Butanoyl-CoA + FAD → crotonoyl-CoA(4-) + FADH2 in the cytosol. acyl-CoA dehydrogenase (butanoyl-CoA), encoded by F877_RS0103730.

Genes: F877_RS0121230, F877_RS0104260, F877_RS0101975, F877_RS0120505, F877_RS0116360, F877_RS0103730, F877_RS0115105, F877_RS0100925, F877_RS0103705